Path2Models BMID000000142348: D-Glutamine and D-glutamate metabolism
Organism: Bordetella parapertussis (strain Bpp5)
5 reactions and 10 genes.
The model assigns no subsystems; reactions are grouped by the KEGG pathway of their KEGG reaction, so a group may be only a fragment of its pathway. Arrows are two-way because the pipeline did not curate directions.

1. UDP-N-acetylmuramoyl-L-alanine:D-glutamate ligase(ADP-forming) (MNXR5205_i), EC 6.3.2.9
   H(+) + ADP + phosphate + UDP-N-acetylmuramoyl-L-alanyl-D-glutamate(4-) <-> UDP-N-acetylmuramoyl-L-alaninate(3-) + ATP + D-glutamate  (intracellular)
   Genes: BN117_0930

2. UDP-N-acetylmuramate:L-alanine ligase (ADP-forming) (MNXR55986_i), EC 6.3.2.8
   H(+) + UDP-N-acetylmuramoyl-L-alaninate(3-) + ADP + phosphate <-> ATP + L-alanine zwitterion + UDP-N-acetyl-alpha-D-muramate  (intracellular)
   Genes: BN117_0933

3. L-Glutamine amidohydrolase (MNXR32746_i), EC 1.4.1.13, 1.4.7.1, 3.5.1.2, 3.5.1.38, 4.3.3.6, 6.3.5.4, 6.3.5.5
   H2O + L-glutamine zwitterion <-> NH4(+) + L-glutamate  (intracellular)
   Genes: BN117_2689

4. L-glutamate:NAD+ oxidoreductase (deaminating) (MNXR32818_i), EC 1.4.1.2, 1.4.1.3, 1.4.1.4
   H2O + NAD(+) + L-glutamate <-> H(+) + NADH(2-) + NH4(+) + 2-oxoglutarate  (intracellular)
   Genes: BN117_2479 or BN117_4136 or BN117_3058 or BN117_3133 or BN117_3743 or BN117_4386 or BN117_4387

5. L-Glutamate:NADP+ oxidoreductase (deaminating) (MNXR33333_i), EC 1.4.1.13, 1.4.1.2, 1.4.1.3, 1.4.1.4
   H2O + NADP(+) + L-glutamate <-> H(+) + NH4(+) + 2-oxoglutarate + NADPH  (intracellular)
   Genes: BN117_2479 or BN117_4136 or BN117_3058 or BN117_3133 or BN117_3743 or BN117_4386 or BN117_4387